Pathway: Ubiquinone and other terpenoid-quinone biosynthesis - Helicobacter pylori Rif2
KEGG pathway hei00130
Organism: Helicobacter pylori Rif2 (Prokaryotes > Bacteria > Campylobacterota > Helicobacter)
Projected from a reference pathway through KEGG orthologs, so not all of it need apply to this organism.
Class: Metabolism > Metabolism of cofactors and vitamins

Ubiquinone (UQ), also called coenzyme Q, and plastoquinone (PQ) are electron carriers in oxidative phosphorylation and photosynthesis, respectively. The quinoid nucleus of ubiquinone is derived from the shikimate pathway; 4-hydroxybenzoate is directly formed from chorismate in bacteria, while it can be formed from either chorismate or tyrosine in yeast. The following biosynthesis of terpenoid moiety involves reactions of prenylation, decarboxylation, and three hydroxylations alternating with three methylations. The order of these reactions are somewhat different between bacteria and yeast. Phylloquinone (vitamin K1), menaquinone (vitamin K2), and tocopherol (vitamin E) are fat-soluble vitamins. Phylloquinone is a compound present in all photosynthetic plants serving as a cofactor for photosystem I-mediated electron transport. Menaquinone is an obligatory component of the electron-transfer pathway in bacteria.

Menaquinone biosynthesis, modified futalosine pathway (module M00931, complete in this genome)
(1) Chorismate => 3-[(1-Carboxyvinyl)oxy]benzoate. Chorismate <=> 3-[(1-Carboxyvinyl)oxy]benzoate + H2O (R10666, EC 4.2.1.151). Catalysed by chorismate dehydratase: C730_04005.
(2) 3-[(1-Carboxyvinyl)oxy]benzoate => 6-Amino-6-deoxyfutalosine. S-Adenosyl-L-methionine + 3-[(1-Carboxyvinyl)oxy]benzoate + H2O <=> 6-Amino-6-deoxyfutalosine + L-Methionine + HCO3- (R10667, EC 2.5.1.120). Catalysed by aminodeoxyfutalosine synthase: C730_03385.
(3) 6-Amino-6-deoxyfutalosine => Dehypoxanthine futalosine. 6-Amino-6-deoxyfutalosine + H2O <=> Dehypoxanthine futalosine + Adenine (R10668, EC 3.2.2.30). Catalysed by adenosylhomocysteine/aminodeoxyfutalosine nucleosidase: C730_00435.
(4) Dehypoxanthine futalosine => Cyclic dehypoxanthine futalosine. Dehypoxanthine futalosine + S-Adenosyl-L-methionine <=> Cyclic dehypoxanthine futalosine + 5'-Deoxyadenosine + L-Methionine (R08588, EC 1.21.98.1). Catalysed by cyclic dehypoxanthinyl futalosine synthase: C730_03395.
(5) Cyclic dehypoxanthine futalosine => 1,4-Dihydroxy-6-naphthoate. Cyclic dehypoxanthine futalosine <=> 1,4-Dihydroxy-6-naphthoate + Glycerone (R08589, EC 4.1.99.29). Catalysed by 5,8-dihydroxy-2-naphthoate synthase: C730_00760.

Further reactions
* 4-Hydroxybenzoate + all-trans-Polyprenyl diphosphate => 4-Hydroxy-3-polyprenylbenzoate. all-trans-Polyprenyl diphosphate + 4-Hydroxybenzoate <=> 4-Hydroxy-3-polyprenylbenzoate + Diphosphate (R05000, EC 2.5.1.39). Catalysed by 4-hydroxybenzoate polyprenyltransferase: ubiA (C730_07030).
* 2-Methoxy-6-all-trans-polyprenyl-1,4-benzoquinol => 5-Methoxy-2-methyl-3-(all-trans-polyprenyl)benzene-1,4-diol. S-Adenosyl-L-methionine + 2-Methoxy-6-all-trans-polyprenyl-1,4-benzoquinol <=> S-Adenosyl-L-homocysteine + 5-Methoxy-2-methyl-3-(all-trans-polyprenyl)benzene-1,4-diol (R09737, EC 2.1.1.201). Catalysed by demethylmenaquinone methyltransferase / 2-methoxy-6-polyprenyl-1,4-benzoquinol methylase: ubiE (C730_07685).
* Demethylmenaquinol => Menaquinol. Demethylmenaquinol + S-Adenosyl-L-methionine <=> Menaquinol + S-Adenosyl-L-homocysteine (R09736, EC 2.1.1.163). Catalysed by demethylmenaquinone methyltransferase / 2-methoxy-6-polyprenyl-1,4-benzoquinol methylase: ubiE.
* 4-Hydroxy-3-polyprenylbenzoate => 2-Polyprenylphenol. 2-Polyprenylphenol + CO2 <=> 4-Hydroxy-3-polyprenylbenzoate (R04985, EC 4.1.1.98). Catalysed by 4-hydroxy-3-polyprenylbenzoate decarboxylase: C730_02010; flavin prenyltransferase: C730_07645.
* 6-Amino-6-deoxyfutalosine => Futalosine. 6-Amino-6-deoxyfutalosine + H2O <=> Futalosine + Ammonia (R10695, EC 3.5.4.40). Catalysed by aminodeoxyfutalosine deaminase: C730_01350.
* 2-Polyprenyl-6-methoxy-1,4-benzoquinone + S-Adenosyl-L-methionine <=> 2-Polyprenyl-3-methyl-6-methoxy-1,4-benzoquinone + S-Adenosyl-L-homocysteine (R08774). Catalysed by demethylmenaquinone methyltransferase / 2-methoxy-6-polyprenyl-1,4-benzoquinol methylase: ubiE.

Compounds on the reference map, across all species
L-Tyrosine; 4-Hydroxybenzoate; p-Coumaroyl-CoA; Chorismate; Geranyl diphosphate; Geranylgeranyl diphosphate; Ubiquinol; Ubiquinone; trans-Cinnamate; Homogentisate; 4-Coumarate; Menaquinone; Isochorismate; 3-(4-Hydroxyphenyl)pyruvate; Phylloquinone; alpha-Tocopherol; gamma-Tocopherol; 2-Succinylbenzoate; 4-Hydroxybenzoyl-CoA; 2-Succinylbenzoyl-CoA; Phylloquinol; 1,4-Dihydroxy-2-naphthoate; (R)-3-(4-Hydroxyphenyl)lactate; 4-(beta-D-Glucosyloxy)benzoate; all-trans-Nonaprenyl diphosphate; Phytyl diphosphate; 2-Polyprenylphenol; (1R,6R)-6-Hydroxy-2-succinylcyclohexa-2,4-diene-1-carboxylate; Menaquinol; all-trans-Polyprenyl diphosphate; 4-Hydroxy-3-polyprenylbenzoate; Vitamin K1 epoxide; Spirodilactone; Geranylhydroquinone; 2-Phytyl-1,4-naphthoquinone; delta-Tocopherol; beta-Tocopherol; alpha-Tocotrienol; beta-Tocotrienol; gamma-Tocotrienol; delta-Tocotrienol; 1,4-Dihydroxy-2-naphthoyl-CoA; 2-Methyl-6-phytylquinol; 2,3-Dimethyl-5-phytylquinol; 2-Succinyl-5-enolpyruvyl-6-hydroxy-3-cyclohexene-1-carboxylate; Plastoquinol-9; Futalosine; Dehypoxanthine futalosine; Cyclic dehypoxanthine futalosine; 1,4-Dihydroxy-6-naphthoate; Shikonin; 2-Polyprenyl-6-hydroxyphenol; 2-Polyprenyl-6-methoxyphenol; 3,4-Dihydroxy-5-polyprenylbenzoate; 3-Methoxy-4-hydroxy-5-polyprenylbenzoate; 2-Polyprenyl-3-methyl-6-methoxy-1,4-benzoquinone; 2-Polyprenyl-3-methyl-5-hydroxy-6-methoxy-1,4-benzoquinone; 2-Methyl-6-solanyl-1,4-benzoquinol; Geranyl-hydroxybenzoate; 3''-Hydroxy-geranylhydroquinone; Deoxyshikonin; Dihydroechinofuran; Dihydroshikonofuran; Demethylmenaquinol; 2-Methoxy-6-all-trans-polyprenyl-1,4-benzoquinol; 5-Methoxy-2-methyl-3-(all-trans-polyprenyl)benzene-1,4-diol; 2,3-Epoxymenaquinone; 6-Geranylgeranyl-2-methylbenzene-1,4-diol; 6-Geranylgeranyl-2,3-dimethylbenzene-1,4-diol; 3-[(1-Carboxyvinyl)oxy]benzoate; 6-Amino-6-deoxyfutalosine; Demethylphylloquinol; 3-Demethylubiquinol; 2-Carboxy-1,4-naphthoquinone

Modules complete in this genome
* Menaquinone biosynthesis, modified futalosine pathway (M00931)

Related pathways
* Oxidative phosphorylation; Phenylalanine, tyrosine and tryptophan biosynthesis; Terpenoid backbone biosynthesis
